Pyruvate metabolism in Lachnoclostridium phytofermentans 2 (metagenomic species pangenome msp_0115c)
Subsystem of Gut microbiome atlas model msp_0115c, a genome-scale metabolic model of Lachnoclostridium phytofermentans 2 (metagenomic species pangenome msp_0115c). It holds 10 reactions.
The model file names no subsystems; reactions are grouped by the subsystem or pathway that their identifiers have in BiGG, VMH, KEGG or MetaCyc, so a group may be only a fragment of its pathway.

1. ATP:pyruvate,orthophosphate phosphotransferase (rxn00151), EC 2.7.9.1
   PPi + AMP + Phosphoenolpyruvate → ATP + Phosphate + Pyruvate + H+  (cytosol)

2. Acetyl-CoA:formate C-acetyltransferase (rxn00157), EC 2.3.1.54
   CoA + Pyruvate → Acetyl-CoA + Formate  (cytosol)

3. L-Malate glyoxylate-lyase (CoA-acetylating) (rxn00330), EC 2.3.3.9, 4.1.3.2
   H2O + Acetyl-CoA + Glyoxalate → CoA + H+ + L-Malate  (cytosol)

4. (S)-Malate:NADP+ oxidoreductase(oxaloacetate-decarboxylating) (rxn00159), EC 1.1.1.38, 1.1.1.39, 1.1.1.40, 4.1.1.3
   NAD + L-Malate ⇌ NADH + CO2 + Pyruvate  (cytosol)

5. (S)-Malate:NADP+ oxidoreductase(oxaloacetate-decarboxylating) (rxn00161), EC 1.1.1.38, 1.1.1.39, 1.1.1.40, 4.1.1.3
   NADP + L-Malate ⇌ NADPH + CO2 + Pyruvate  (cytosol)

6. (R)-Lactate:NAD+ oxidoreductase (rxn00500), EC 1.1.1.28
   NADH + Pyruvate + H+ → NAD + D-Lactate  (cytosol)

7. Oxaloacetate carboxy-lyase (rxn00162), EC 4.1.1.3
   Oxaloacetate + H+ → CO2 + Pyruvate  (cytosol)

8. S-(2-Hydroxyacyl)glutathione hydrolase (rxn01274), EC 3.1.2.6
   H2O + (R)-S-Lactoylglutathione → GSH + H+ + D-Lactate  (cytosol)

9. NTP:pyruvate O2-phosphotransferase (rxn01667), EC 2.7.1.40
   Phosphoenolpyruvate + NDP → Pyruvate + NTP  (cytosol)

10. (R)-S-Lactoylglutathione methylglyoxal-lyase (isomerizing) (rxn01834), EC 4.4.1.5
   (R)-S-Lactoylglutathione → GSH + 2-Oxopropanal  (cytosol)